888060.3 (emmamglass/ProbioticsAndWomensHealth): Propanoate metabolism
Organism: Centipeda periodontii DSM 2778
4 reactions and 4 genes.
The model file names no subsystems; reactions are grouped by the subsystem or pathway that their identifiers have in BiGG, VMH, KEGG or MetaCyc, so a group may be only a fragment of its pathway.
Identifiers like achr:C2U31_11105 are KEGG genes, often of other species, which seem to stand in for this genome's matching genes.

1. ATP:propanoate phosphotransferase (rxn28091_c), EC 2.7.2.1, 2.7.2.15
   Propionate + ATP <-> Propionyl phosphate + ADP  (cytosol)
   Genes: achr:C2U31_11105

2. Malonyl-Coa:Pyruvate Carboxytransferase (rxn00258_c), EC 2.1.3.1
   Pyruvate + Malonyl-CoA <-> Acetyl-CoA + Oxaloacetate  (cytosol)
   Genes: sri:SELR_10340

3. 2-Hydroxybutyrate:NAD+ oxidoreductase (rxn00741_c), EC 1.1.1.27
   2-Hydroxybutyrate + NAD <-> NADH + H+ + 2-Oxobutyrate  (cytosol)
   Genes: selt:BCS37_01160

4. 2-Oxobutanoate formate lyase (rxn35425_c), EC 2.3.1.-, 2.3.1.54
   CoA + 2-Oxobutyrate <-> Formate + Propionyl-CoA  (cytosol)
   Genes: selt:BCS37_09720

Genes: selt:BCS37_09720, achr:C2U31_11105, sri:SELR_10340, selt:BCS37_01160